Serotonin and melatonin biosynthesis in Homo sapiens
Subsystem of blankName (saracardoso/Metabolic_Models), a genome-scale metabolic model of Homo sapiens. It holds 13 reactions and 29 genes.

1. MAR04537, EC 1.14.16.4
   O2 + tetrahydrobiopterin + tryptophan → 4alpha-hydroxytetrahydrobiopterin + 5-hydroxy-L-tryptophan  (cytosol)
   Genes: TPH1 or TPH2

2. MAR04545, EC 4.1.1.28
   5-hydroxy-L-tryptophan + H+ → CO2 + serotonin  (cytosol)
   Genes: DDC
   Evidence: PMID 11513473

3. MAR04546, EC 2.3.1.87
   acetyl-CoA + serotonin → CoA + H+ + N-acetyl-serotonin  (cytosol)
   Genes: AANAT

4. MAR04547, EC 2.1.1.4
   N-acetyl-serotonin + SAM → H+ + melatonin + SAH  (cytosol)
   Genes: ASMT

5. MAR04550, EC 1.13.11.52
   melatonin + O2 → formyl-N-acetyl-5-methoxykynurenamine  (cytosol)
   Genes: IDO1 or IDO2
   Evidence: PMID 12044950, 12044950 Closed in the default model.

6. MAR04552
   hydroxide + melatonin → melatonin radical  (cytosol)
   Evidence: PMID 12044950 Closed in the default model.

7. MAR04558, EC 1.4.3.4
   H2O + O2 + serotonin → 5-hydroxyindoleacetaldehyde + H+ + H2O2 + NH3  (cytosol)
   Genes: MAOB or MAOA Closed in the default model.

8. MAR04559, EC 1.2.1.3
   5-hydroxyindoleacetaldehyde + H2O + NAD+ → 5-hydroxyindoleacetate + 2 H+ + NADH  (cytosol)
   Genes: ALDH3A2 or ALDH2 or ALDH1B1 or ALDH9A1 or ALDH7A1
   Evidence: PMID 8155713, 8605195

9. MAR04560, EC 1.2.3.1
   5-hydroxyindoleacetaldehyde + H2O + O2 → 5-hydroxyindoleacetate + H+ + H2O2  (cytosol)
   Genes: AOX1
   Evidence: PMID 11569919, 16143537 Closed in the default model.

10. MAR04561, EC 1.1.1.1
   5-hydroxyindoleacetaldehyde + H+ + NADPH ⇌ 5-hydroxytryptophol + NADP+  (cytosol)
   Genes: ADHFE1 or ADH6 or ADH1A or ADH7 or ADH1B or ADH5 or ADH4 or ADH1C
   Evidence: PMID 10336614, 10336614, 10336614

11. MAR04563, EC 2.1.1.6
   5-hydroxytryptophol + SAM → 5-methoxytryptophol + H+ + SAH  (cytosol)
   Genes: COMT or LRRC51 or TOMT
   Evidence: PMID 7743212, 11821057

12. MAR04548, EC 1.14.14.1
   6-hydroxymelatonin + H+ → hydroxide + melatonin  (cytosol)
   Genes: CYP1B1 or CYP1A1 or CYP1A2
   Evidence: PMID 12044950 Closed in the default model.

13. MAR04553
   cyclic-3-hydroxymelatonin + H2O → hydroxide + melatonin radical  (cytosol)
   Evidence: PMID 12044950 Closed in the default model.

Genes: TPH1, TPH2, DDC, AANAT, ASMT, CYP1B1, CYP1A1, CYP1A2, IDO1, IDO2, MAOB, MAOA, ALDH3A2, ALDH2, ALDH1B1, ALDH9A1, ALDH7A1, AOX1, ADHFE1, ADH6, ADH1A, ADH7, ADH1B, ADH5, ADH4, ADH1C, COMT, LRRC51, TOMT